Gut microbiome atlas model msp_1808: Glycerolipid metabolism
Organism: Prevotella veroralis (metagenomic species pangenome msp_1808)
5 reactions.
The model file names no subsystems; reactions are grouped by the subsystem or pathway that their identifiers have in BiGG, VMH, KEGG or MetaCyc, so a group may be only a fragment of its pathway.

reaction | equation | compartment | EC | gene rule | PMID
rxn06140: 1-acylglycerol-3-phosphate O-acyltransferase | 1-Acyl-sn-glycerol 3-phosphate + Acyl-CoA → CoA + 1,2-diacyl-sn-glycerol 3-phosphate | cytosol | 2.3.1.51 | - | -
rxn06850: Phosphatidylglycerol:membrane-derived-oligosaccharide-D-glucose | Phosphatidylglycerol + Diglucosyl-diacylglycerol ⇌ 1,2-Diacyl-sn-glycerol + Glycerophosphoglycoglycerolipid | cytosol | 2.7.8.20 | - | -
rxn06139: ATP:1,2-diacylglycerol 3-phosphotransferase | ATP + 1,2-Diacyl-sn-glycerol → ADP + 1,2-diacyl-sn-glycerol 3-phosphate | cytosol | 2.7.1.107 | - | -
rxn06217: 1,2-Diacyl-sn-glycerol acylhydrolase | H2O + 1,2-Diacyl-sn-glycerol → Carboxylic acid + H+ + Glyceride | cytosol | 3.1.1.3, 3.1.1.79 | - | -
rxn11609: Digalactosyl-diacylglycerol galactohydrolase | H2O + DGDG → Galactose + MGDG | cytosol | 3.2.1.22 | - | -